Folate metabolism in Streptococcus pyogenes MGAS10394
Subsystem of AGORA2 Streptococcus pyogenes MGAS10394, a genome-scale metabolic model of Streptococcus pyogenes MGAS10394, version 2.01. It holds 21 reactions and 13 genes.

reaction | equation | compartment | EC | gene rule | PMID
4-amino-4-deoxychorismate synthase | chorismate + L-glutamine → 4-amino-4-deoxychorismate + L-glutamate | cytosol | 2.6.1.85 | M6_RS08550 or M6_RS08545 | -
4-aminobenzoate synthase | 4-amino-4-deoxychorismate → 4-Aminobenzoate + proton + Pyruvate | cytosol | 4.1.3.38 | M6_RS08545 | -
dihydropteroate synthase | 2-Amino-4-hydroxy-6-hydroxymethyl-7,8-dihydropteridine + 4-Aminobenzoate → Dihydropteroate + Water | cytosol | 2.5.1.15 | M6_RS04170 | -
dihydrofolate synthase | ATP + Dihydropteroate + L-glutamate → ADP + 7,8-Dihydrofolate + proton + hydrogenphosphate | cytosol | 6.3.2.12 | (M6_RS03320 or M6_RS04160) and (M6_RS04160 or M6_RS03320) | -
dihydrofolate reductase | 7,8-Dihydrofolate + Nicotinamide adenine dinucleotide phosphate ⇌ Folate + Nicotinamide adenine dinucleotide phosphate - reduced | cytosol | 1.5.1.3 | M6_RS03610 | -
Dihydrofolate Reductase | 7,8-Dihydrofolate + proton + Nicotinamide adenine dinucleotide phosphate - reduced ⇌ Nicotinamide adenine dinucleotide phosphate + 5,6,7,8-Tetrahydrofolate | cytosol | 1.5.1.3 | M6_RS03610 | -
TetrahydrofolateL-glutamate gamma-ligase (ADP-forming) | ATP + L-glutamate + 5,6,7,8-Tetrahydrofolate → ADP + proton + hydrogenphosphate + Tetrahydrofolyl-[Glu](2) | cytosol | 6.3.2.17 | (M6_RS04160 or M6_RS03320) and (M6_RS04160 or M6_RS03320) | -
Formate-Tetrahydrofolate Ligase | ATP + Formate + 5,6,7,8-Tetrahydrofolate → 10-Formyltetrahydrofolate + ADP + hydrogenphosphate | cytosol | 6.3.2.17 | M6_RS08865 or M6_RS04635 | -
Folylpolyglutamate Synthetase (10Fthf) | 10-Formyltetrahydrofolate + ATP + 4 L-glutamate → 10-formyltetrahydrofolate-[Glu](5) + ADP + 3 Water + proton + hydrogenphosphate | cytosol | 6.3.2.17 | (M6_RS04160 or M6_RS03320) and (M6_RS03320 or M6_RS04160) | -
Methenyltetrahydrofolate Cyclohydrolase | Water + 5,10-Methenyltetrahydrofolate ⇌ 10-Formyltetrahydrofolate + proton | cytosol | 3.5.4.9 | (M6_RS04635 or M6_RS08865) or (M6_RS06290 and M6_RS06290) | -
Glutamate formiminotransferase (EC 2.1.2.5) @ Glutamate formyltransferase | 5-Formiminotetrahydrofolate + L-glutamate ⇌ N-Formimidoyl-L-glutamate + proton + 5,6,7,8-Tetrahydrofolate | cytosol | 2.1.2.5 | M6_RS08855 | -
dihydropteroate synthase | 2-Amino-4-hydroxy-6-hydroxymethyl-7,8-dihydropteridine diphosphate + 4-Aminobenzoate → Dihydropteroate + Diphosphate | cytosol | 2.5.1.15 | M6_RS04170 | -
dihydroneopterin aldolase | Dihydroneopterin → 2-Amino-4-hydroxy-6-hydroxymethyl-7,8-dihydropteridine + glycolaldehyde | cytosol | 4.1.2.25 | M6_RS04175 | -
2-amino-4-hydroxy-6-hydroxymethyldihydropteridine diphosphokinase | 2-Amino-4-hydroxy-6-hydroxymethyl-7,8-dihydropteridine + ATP → 2-Amino-4-hydroxy-6-hydroxymethyl-7,8-dihydropteridine diphosphate + AMP + proton | cytosol | 2.7.6.3 | M6_RS04180 | -
formimidoyltransferase cyclodeaminase | 5-Formiminotetrahydrofolate + 2 proton → 5,10-Methenyltetrahydrofolate + Ammonium | cytosol | 4.3.1.4 | - | -
Methylenetetrahydrofolate Dehydrogenase (NADP) | 5,10-Methylenetetrahydrofolate + Nicotinamide adenine dinucleotide phosphate ⇌ 5,10-Methenyltetrahydrofolate + Nicotinamide adenine dinucleotide phosphate - reduced | cytosol | 1.5.1.5 | M6_RS06290 and M6_RS06290 | -
methylenetetrahydrofolate reductase NADPH2 | 5-Methyltetrahydrofolate + Nicotinamide adenine dinucleotide phosphate ⇌ 2 proton + 5,10-Methylenetetrahydrofolate + Nicotinamide adenine dinucleotide phosphate - reduced | cytosol | 1.5.1.20 | - | -
GTP 7, 8-8, 9-Dihydrolase | GTP + Water → Formamidopyrimidine nucleoside triphosphate | cytosol | 3.5.4.16 | M6_RS04165 | -
Formamidopyrimidine Nucleoside Triphosphate 7, 8-8, 9-Dihydrolase | Formamidopyrimidine nucleoside triphosphate + Water → 2,5-Diaminopyrimidine nucleoside triphosphate + Formate + proton | cytosol | 3.5.4.16 | M6_RS04165 | -
GTP 7, 8-8, 9-Dihydrolase | 2,5-Diaminopyrimidine nucleoside triphosphate → 2,5-Diamino-6-(5-triphosphoryl-3,4-trihydroxy-2-oxopentyl)- amino-4-oxopyrimidine | cytosol | 3.5.4.16 | M6_RS04165 | -
2-Amino-4-Hydroxy-6- (Erythro-1, 2, 3-Trihydroxypropyl) Dihydropteridine Triphosphate 7, 8-8, 9-Dihydrolase | 7,8-dihydroneopterin 3-triphosphate(4-) + Water → 2,5-Diamino-6-(5-triphosphoryl-3,4-trihydroxy-2-oxopentyl)- amino-4-oxopyrimidine | cytosol | 3.5.4.16 | M6_RS04165 | -

Genes: M6_RS08545, M6_RS08550, M6_RS03610, M6_RS03320, M6_RS04160, M6_RS04175, M6_RS04170, M6_RS08865, M6_RS04635, M6_RS08855, M6_RS04180, M6_RS06290, M6_RS04165